Bacteroides sp. D1 (cgj-tang/MAMBO_MCMC_run), a genome-scale metabolic model of Bacteroides sp. D1: subsystems with one or two reactions
The model file names no subsystems; reactions are grouped by the subsystem or pathway that their identifiers have in BiGG, VMH, KEGG or MetaCyc, so a group may be only a fragment of its pathway.

- 4-nitrophenyl phosphate(2-) + H2O → H+ + phosphate + 4-Hydroxynitrobenzene, p-Nitrophenol in the cytosol. 4-Nitrophenyl phosphate phosphohydrolase (EC 3.1.3.1, 3.1.3.2, 3.1.3.41), encoded by 0000000.0.peg.1864 [g16] or 0000000.0.peg.2185 [g17] or (0000000.0.peg.3012 [g18] and 0000000.0.peg.3013 [g19]) or 0000000.0.peg.353 [g20].
Subsystem: Aminobenzoate degradation

- N-acetyl-D-glucosamine + ATP → N-acetyl-D-glucosamine 6-phosphate(2-) + ADP + H+ in the cytosol. N-acetylglucosamine kinase (EC 2.7.1.59), no gene assigned.
Subsystem: Murein Recycling

- H+ + pyruvate + Thiamine diphosphate → CO2 + Hydroxy ethyl Thiamin diphosphate in the cytosol. pyruvatethiamin diphosphate acetaldehydetransferase (EC 2.2.1.6), encoded by 556258.5.peg.2486 [g35] and 556258.5.peg.2487 [g36].
Subsystem: Energy Production and Conversion

- (S)-2-Acetolactate + Thiamine diphosphate ⇌ Hydroxy ethyl Thiamin diphosphate + pyruvate in the cytosol. 2-Acetolactate pyruvate-lyase (carboxylating) (EC 2.2.1.6), encoded by 556258.5.peg.2486 [g35] and 556258.5.peg.2487 [g36].
- N(2)-acetyl-L-ornithine + L-glutamate(1-) ⇌ N-acetyl-L-glutamate(2-) + Ornithine in the cytosol. ornithine transacetylase (EC 2.3.1.35), encoded by 556258.5.peg.73 [g554].
Subsystem: Amino Acid Metabolism

- N(2)-acetyl-L-ornithine + H2O ⇌ acetate + Ornithine in the cytosol. Acetylornithine deacetylase, reversible (EC 3.5.1.14, 3.5.1.16), encoded by 0000000.0.peg.73 [g42].
Subsystem: UREA CYCLE

- Adenylylselenate + ATP → 3'-Phosphoadenylylselenate + ADP + H+ in the cytosol. adenylyl-selenate kinase (EC 2.7.1.25), encoded by 556258.5.peg.1516 [g58].
Subsystem: Selenoamino acid metabolism

- N,N-diacetylchitobiose + H2O ⇌ 2 N-acetyl-D-glucosamine in the cytosol. Hexosaminidase (EC 3.2.1.52), encoded by (0000000.0.peg.1565 [g68] and 0000000.0.peg.1566 [g69]) or 0000000.0.peg.1810 [g70] or 0000000.0.peg.183 [g71] or 0000000.0.peg.304 [g72] or (0000000.0.peg.3291 [g73] and 0000000.0.peg.3292 [g74]) or 0000000.0.peg.3465 [g75] or 0000000.0.peg.3517 [g76] or 0000000.0.peg.3765 [g77] or 0000000.0.peg.4450 [g78].
- UDP-N-acetyl-alpha-D-glucosamine(2-) ⇌ UDP-N-acetyl-D-galactosamine(2-) in the cytosol. UDP-N-acetylglucosamine 4-epimerase (EC 5.1.3.7), encoded by 0000000.0.peg.1051 [g718] or 0000000.0.peg.2471 [g719] or 0000000.0.peg.2760 [g720] or 0000000.0.peg.4268 [g721].
Subsystem: Aminosugars metabolism

- 5-amino-1-(5-phospho-D-ribosyl)imidazole + H2O → 4-Amino-5-hydroxymethyl-2-methylpyrimidine + glycolaldehyde + 0.5 O2 + phosphate in the cytosol. 4-amino-5-hydroxymethyl-2-methylpyrimidine synthetase, encoded by 0000000.0.peg.2790 [g79].
- ATP + Thiamin → AMP + H+ + Thiamine diphosphate in the cytosol. Thiamin pyrophosphokinase (EC 2.7.6.2) (EC 4.2.3.1), encoded by 0000000.0.peg.3959 [g702].
Subsystem: Thiamine metabolism

- formaldehyde + H2O + NAD+ → Formate + 2 H+ + NADH in the cytosol. aldehyde dehydrogenase (formaldehyde, NAD) (EC 1.2.1.46), no gene assigned.
- 2 H+ [cytosol] + Menaquinol 8 [cytosol] + 0.5 O2 [cytosol] → H2O [cytosol] + 2 H+ [extracellular] + Menaquinone 8 [cytosol]. cytochrome oxidase bd (menaquinol-8: 2 protons) (EC 1.10.3.12), encoded by (0000000.0.peg.1093 [g201] and 0000000.0.peg.1094 [g202]) or 0000000.0.peg.486 [g203].
Subsystem: Redox Metabolism

- chorismate + Ammonium → anthranilate + H2O + H+ + pyruvate in the cytosol. anthranilate synthase 2 (EC 4.1.3.27), encoded by 556258.5.peg.3737 [g104] and 556258.5.peg.3738 [g105].
- N-(5-Phospho-D-ribosyl)anthranilate ⇌ 1-(2-Carboxyphenylamino)-1-deoxy-D-ribulose 5-phosphate in the cytosol. phosphoribosylanthranilate isomerase (EC 5.3.1.24), encoded by 556258.5.peg.3741 [g615].
Subsystem: Phenylalanine, tyrosine and tryptophan biosynthesis

- Arabinotriose + 2 H2O → 3 L-arabinose in the extracellular. arabinotriose arabinosidase (EC 3.2.1.55), encoded by 0000000.0.peg.1459 [g112] or 0000000.0.peg.1468 [g113] or 0000000.0.peg.1964 [g114] or 0000000.0.peg.401 [g115].
- H2O + Stachyose ⇌ D-Galactose + Raffinose in the cytosol. a-galactosidase (stachyose) (EC 3.2.1.22), encoded by (0000000.0.peg.423 [g313] and 0000000.0.peg.424 [g314]) or 0000000.0.peg.582 [g315] or 0000000.0.peg.612 [g316] or 0000000.0.peg.713 [g317] or 0000000.0.peg.875 [g318].
Subsystem: Plant polysaccharide degradation

- L-argininium(1+) + H2O → Ornithine + Urea in the cytosol. arginase (EC 3.5.3.1), encoded by 0000000.0.peg.1632 [g118].
Subsystem: Urea cycle/amino group metabolism

- Carbamate + 2 H+ ⇌ CO2 + Ammonium in the cytosol. carbamate hydro-lyase (EC 4.2.1.104), no gene assigned.
- CO2 + H2O ⇌ H+ + Bicarbonate in the cytosol. carboxylic acid dissociation (EC 4.2.1.1), encoded by 0000000.0.peg.3568 [g372].
Subsystem: Nitrogen metabolism

- Choline sulfate + H2O → Choline + H+ + sulfate in the cytosol. Choline sulfate sulfohydrolase (EC 3.1.6.6), encoded by 0000000.0.peg.116 [g183] or 0000000.0.peg.1853 [g184].
Subsystem: Alternate Carbon and Nitrogen source, Amines and Polyamines Metabolism

- ATP + Cob(I)yrinate a,c diamide + H+ → Adenosyl cobyrinate diamide + triphosphate(5-) in the cytosol. cob(I)yrinic acid a,c-diamide adenosyltransferase (EC 2.5.1.17), encoded by 0000000.0.peg.707 [g173].
- 4 Fe2+ + 4 H+ + O2 → 4 Fe3+ + 2 H2O in the cytosol. ferroxidase (EC 1.16.3.1), encoded by 0000000.0.peg.4306 [g286].
Subsystem: Porphyrin and chlorophyll metabolism

- dCMP + H2O + H+ ⇌ dUMP + Ammonium in the cytosol. dCMP deaminase (EC 3.5.4.12), encoded by 0000000.0.peg.1759 [g216].
- ITP(3-) + Uridine → H+ + IDP(3-) + UMP in the cytosol. Uridine kinase (ITP:Uridine) (EC 3.2.1.18), encoded by 0000000.0.peg.1005 [g205] or 0000000.0.peg.3422 [g206].
Subsystem: Pyrimidine metabolism

- 4-hydroxy-2-oxoglutarate(2-) ⇌ glyoxylate + pyruvate in the cytosol. 2-dehydro-3-deoxy-phosphogluconate aldolase (EC 4.1.2.14), encoded by 0000000.0.peg.3779 [g219].
- glycolate + NAD+ ⇌ glyoxylate + H+ + NADH in the cytosol. Glycolate dehydrogenase (NAD) (EC 1.1.1.26), no gene assigned.
Subsystem: Glyoxylate and dicarboxylate metabolism

- Dihydroneopterin → 2-Amino-4-hydroxy-6-hydroxymethyl-7,8-dihydropteridine + glycolaldehyde in the cytosol. dihydroneopterin aldolase (EC 4.1.2.25), encoded by 0000000.0.peg.2609 [g229].
- 2-Amino-4-hydroxy-6-hydroxymethyl-7,8-dihydropteridine + 4-Aminobenzoate → Dihydropteroate + H2O in the cytosol. dihydropteroate synthase (EC 2.5.1.15), encoded by 0000000.0.peg.1968 [g235].
Subsystem: Folate biosynthesis

- GTP + 3 H2O → 2,5-Diamino-6-hydroxy-4-(5-phosphoribosylamino)-pyrimidine + Formate + 2 H+ + Diphosphate in the cytosol. GTP cyclohydrolase II (EC 3.5.4.25), encoded by 0000000.0.peg.4592 [g214].
- 2,5-Diamino-6-hydroxy-4-(5-phosphoribosylamino)-pyrimidine + H2O + H+ → 5-Amino-6-(5-phosphoribosylamino)uracil + Ammonium in the cytosol. diaminohydroxyphosphoribosylaminopyrimidine deaminase (EC 3.5.4.26), encoded by 0000000.0.peg.1065 [g110] or 0000000.0.peg.2164 [g111].
Subsystem: Riboflavin metabolism

- ATP + CoA + tetradecanoate (n-C14:0) ⇌ AMP + Diphosphate + Tetradecanoyl-CoA (n-C14:0CoA) in the cytosol. fatty-acid--CoA ligase (tetradecanoate) (EC 6.2.1.3), encoded by 0000000.0.peg.1599 [g269] or 0000000.0.peg.2615 [g270] or 0000000.0.peg.2810 [g271] or 0000000.0.peg.65 [g272] or 0000000.0.peg.690 [g273].
Subsystem: Fatty Acid Degradation

- H2O + Raffinose → D-Galactose + Sucrose in the cytosol. Raffinose galactohydrolase (EC 3.2.1.22), encoded by (0000000.0.peg.423 [g313] and 0000000.0.peg.424 [g314]) or 0000000.0.peg.582 [g315] or 0000000.0.peg.612 [g316] or 0000000.0.peg.713 [g317] or 0000000.0.peg.875 [g318].
- ATP + D-Galactose → ADP + (2R,3R,4S,5R,6R)-3,4,5-trihydroxy-6-(hydroxymethyl)oxan-2-yl phosphate + H+ in the cytosol. galactokinase (EC 2.7.1.6), encoded by 0000000.0.peg.1471 [g309].
Subsystem: Galactose metabolism

- ATP + Glycine + 5-Phospho-beta-D-ribosylamine → ADP + N1-(5-Phospho-D-ribosyl)glycinamide + H+ + phosphate in the cytosol. phosphoribosylglycinamide synthetase (EC 6.3.4.13), encoded by 556258.5.peg.232 [g614].
- 10-Formyltetrahydrofolate + N1-(5-Phospho-D-ribosyl)glycinamide → N2-Formyl-N1-(5-phospho-D-ribosyl)glycinamide + H+ + 5,6,7,8-Tetrahydrofolate in the cytosol. phosphoribosylglycinamide formyltransferase, irreversible (EC 2.1.2.2), encoded by 556258.5.peg.103 [g322] or 556258.5.peg.2832 [g323].
Subsystem: Purine synthesis

- Glycine + H+ + Lipoylprotein → S-Aminomethyldihydrolipoylprotein + CO2 in the cytosol. glycine-cleavage complex (EC 1.4.4.2), encoded by 0000000.0.peg.1156 [g325].
Subsystem: Glycine, serine and threonine metabolism

- S-Aminomethyldihydrolipoylprotein + 5,6,7,8-Tetrahydrofolate → Dihydrolipolprotein + 5,10-Methylenetetrahydrofolate + Ammonium in the cytosol. glycine cleavage complex (EC 2.1.2.10), encoded by 0000000.0.peg.3506 [g326] and 0000000.0.peg.3863 [g327].
Subsystem: One carbon pool by folate

- ATP + Ammonium + Undecaprenyl-diphospho-N-acetylmuramoyl-(N-acetylglucosamine)-L-ala-D-glu-meso-2,6-diaminopimeloyl-D-ala-D-ala → ADP + H+ + phosphate + Undecaprenyl-diphospho-N-acetylmuramoyl-(N-acetylglucosamine)-L-alanyl-D-glutaminyl-meso-2,6-diaminopimeloyl-D-alanyl-D-alanine in the cytosol. glutamine synthetase (uaagmda) (EC 6.3.1.2), encoded by 0000000.0.peg.4168 [g337].
Subsystem: Peptidoglycan biosynthesis

- Glycylphenylalanine + H2O ⇌ Glycine + L-phenylalanine in the cytosol. hydrolysis of glycylphenylalanine (EC 3.4.11.2, 3.4.13), encoded by 0000000.0.peg.2777 [g86] or 0000000.0.peg.3084 [g87] or 0000000.0.peg.3534 [g88] or 0000000.0.peg.4456 [g89] or 0000000.0.peg.783 [g90].
Subsystem: Alternate Carbon and Nitrogen source, Dipeptide Metabolism

- 2-Oxoglutarate + L-Histidinol phosphate ⇌ L-glutamate(1-) + 3-(Imidazol-4-yl)-2-oxopropyl phosphate in the cytosol. Histidinol-phosphate aminotransferase (EC 2.6.1.9), encoded by 556258.5.peg.1291 [g401] or 556258.5.peg.92 [g402].
Subsystem: Amino acids and related molecules

- myo-inositol + NAD+ → 2-Inosose + H+ + NADH in the cytosol. inositol 2 dehydrogenase (EC 1.1.1.18), encoded by 0000000.0.peg.2040 [g409] or (0000000.0.peg.2620 [g410] and 0000000.0.peg.2621 [g411]).
- ATP + phosphate + pyruvate → AMP + H+ + Phosphoenolpyruvate + Diphosphate in the cytosol. Pyruvate,phosphate dikinase. (EC 2.7.9.1), encoded by 0000000.0.peg.2783 [g611].
Subsystem: Central Metabolism

- L-Arogenate + Oxaloacetate ⇌ L-aspartate(1-) + Prephenate in the cytosol. L-arogenate:2-oxoglutarate aminotransferase (EC 2.6.1.57), encoded by 556258.5.peg.2999 [g138].
Subsystem: Phenylalanine metabolism

- Dihydroxyacetone phosphate → methylglyoxal + phosphate in the cytosol. methylglyoxal synthase (EC 4.2.3.3), encoded by (0000000.0.peg.1633 [g490] and 0000000.0.peg.1634 [g491]) or 0000000.0.peg.2610 [g492].
- Reduced glutathione + methylglyoxal → (R)-S-lactoylglutathionate(1-) in the cytosol. lactoylglutathione lyase (EC 4.4.1.5), encoded by 0000000.0.peg.2217 [g457].
Subsystem: Methylglyoxal Metabolism

- L-Arogenate + NAD+ ⇌ CO2 + NADH + L-tyrosine in the cytosol. Arogenate dehydrogenase (NAD+) (EC 1.3.1.43), encoded by 556258.5.peg.2997 [g461].
Subsystem: Tyrosine metabolism

- (S)-malate(2-) + NADP+ → CO2 + NADPH + pyruvate in the cytosol. malic enzyme (NADP) (EC 1.1.1.40), encoded by 0000000.0.peg.3285 [g480].
Subsystem: Anaplerotic Reactions

- Succinyl-CoA ⇌ (R)-methylmalonyl-CoA(5-) in the cytosol. Methylmalonyl-CoA mutase (EC 5.4.99.2), encoded by 0000000.0.peg.2509 [g500] and 0000000.0.peg.2510 [g501].
Subsystem: Propanoate metabolism

- 4.5 H+ [cytosol] + NADH [cytosol] + Ubiquinone-8 [cytosol] → 3.5 H+ [extracellular] + NAD+ [cytosol] + Ubiquinol-8 [cytosol]. NADH dehydrogenase (ubiquinone-8 & 3.5 protons) (EC 1.6.5.3), encoded by 0000000.0.peg.3207 [g509] and 0000000.0.peg.3208 [g510] and 0000000.0.peg.3209 [g511] and 0000000.0.peg.3210 [g512] and 0000000.0.peg.3211 [g513] and 0000000.0.peg.3212 [g514] and 0000000.0.peg.3213 [g515] and 0000000.0.peg.3214 [g516] and 0000000.0.peg.3215 [g517] and 0000000.0.peg.3216 [g518].
Subsystem: Oxidoreduction of electron transfer metabolites

- dTTP + NAD+ → dTDP + H+ + NADP+ in the cytosol. NAD kinase (dTTP) (EC 2.7.1.23), encoded by 0000000.0.peg.2981 [g519].
Subsystem: Nucleotides and nucleic acids

- H+ + Nicotinate + 5-Phospho-alpha-D-ribose 1-diphosphate → Nicotinate D-ribonucleotide + Diphosphate in the cytosol. NAPRTase (EC 6.3.4.21), encoded by 0000000.0.peg.3396 [g521].
Subsystem: Nicotinate and nicotinamide metabolism

- ATP + IDP(3-) ⇌ ADP + ITP(3-) in the cytosol. nucleoside-diphosphate kinase (ATP:IDP) (EC 2.7.4.6), encoded by 0000000.0.peg.2989 [g526].
Subsystem: Purine metabolism

- H2O + NMN → phosphate + N-Ribosylnicotinamide in the cytosol. 5-nucleotidase (dTMP) (EC 3.1.3.35, 3.1.3.5, 3.1.3.89), encoded by 0000000.0.peg.1589 [g2] or (0000000.0.peg.3518 [g535] and 0000000.0.peg.3519 [g536]).
Subsystem: Vitamin B2 metabolism

- 6 Ferricytochrome c + 2 H2O + Ammonium ⇌ 6 Ferrocytochrome C + 8 H+ + Nitrite in the cytosol. Cytochrome c nitrite reductase (EC 1.7.2.2), encoded by 0000000.0.peg.2376 [g540] or 0000000.0.peg.2408 [g541].
Subsystem: Nitrate Reduction Pathway

- Orotate + 5-Phospho-alpha-D-ribose 1-diphosphate → Orotidine 5'-phosphate + Diphosphate in the cytosol. Orotidine-5'-phosphate pyrophosphate phosphoribosyltransferase (EC 2.4.2.10), encoded by 556258.5.peg.2161 [g555].
- dTTP + Uridine → dTDP + H+ + UMP in the cytosol. uridine kinase (dTTP:Uridine) (EC 2.7.1.48), no gene assigned.
Subsystem: Pyrimidine synthesis

- ATP + Bicarbonate + pyruvate → ADP + H+ + Oxaloacetate + phosphate in the cytosol. pyruvate carboxylase (EC 6.4.1.1), encoded by 0000000.0.peg.462 [g26].
Subsystem: TCA cycle

- H+ + lipoamide + pyruvate → S-Acetyldihydrolipoamide + CO2 in the cytosol. pyruvate dehydrogenase (lipoamide) (EC 1.2.4.1), no gene assigned.
- S-Acetyldihydrolipoamide + CoA ⇌ Acetyl-CoA + dihydrolipoamide in the cytosol. pyruvate dehydrogenase (dihydrolipoamide) reversible (EC 2.3.1.12), encoded by 0000000.0.peg.1412 [g47].
Subsystem: Gluconeogenesis

- D-4'-Phosphopantothenate + ATP + L-cysteine → N-((R)-4-Phosphopantothenoyl)-L-cysteine + AMP + H+ + Diphosphate in the cytosol. phosphopantothenate-cysteine ligase (EC 3.1.3.4), encoded by 0000000.0.peg.2460 [g609].
Subsystem: CoA Biosynthesis

- H2O + Raffinose → D-Fructose + Melibiose in the cytosol. raffinose hydrolyzing enzyme (EC 3.2.1.26), encoded by 0000000.0.peg.3633 [g287].
Subsystem: Raffinose Metabolism

- ATP + Lipoate ⇌ lipoyl-AMP(1-) + Diphosphate in the cytosol. RE1944 (EC 2.3.1.65), encoded by 0000000.0.peg.1411 [g644].
Subsystem: LIPOATE METABOLISM

- ATP + H+ + sulfate → 5'-adenylyl sulfate(2-) + Diphosphate in the cytosol. sulfate adenylyltransferase (EC 2.7.7.4), encoded by 0000000.0.peg.1517 [g653] and 0000000.0.peg.1518 [g654].
Subsystem: Nucleotides

- 2 H+ + 2 superoxide → Hydrogen peroxide + O2 in the cytosol. superoxide dismutase (EC 1.15.1.1), encoded by 0000000.0.peg.2795 [g667].
Subsystem: ROS Detoxification

- 45 UDP-N-acetyl-D-galactosamine(2-) + 45 UDP-D-glucuronate ⇌ 45 H+ + teichuronic acid (GlcA + GalNac, 45 repeating unit) + 45 UDP + 45 UMP in the cytosol. teichuronic acid n=45 unlinked GalNAc-GlcA repeated, encoded by 0000000.0.peg.2741 [g687].
Subsystem: Cell wall

- Hydrogen peroxide + Reduced thioredoxin → 2 H2O + Oxidized thioredoxin in the cytosol. hydrogen peroxide reductase (thioredoxin) (EC 1.11.1.7), encoded by 0000000.0.peg.1371 [g688] or 0000000.0.peg.1811 [g689] or 0000000.0.peg.2345 [g690] or 0000000.0.peg.2669 [g691] or 0000000.0.peg.2804 [g692] or 0000000.0.peg.3393 [g693].
Subsystem: Cofactor and Prosthetic Group Metabolism

- H+ + NADPH + Oxidized thioredoxin ⇌ NADP+ + Reduced thioredoxin in the cytosol. Thioredoxin reductase (EC 1.8.1.9), encoded by 0000000.0.peg.1809 [g709].
Subsystem: Sulfur metabolism

- C-(3-Indolyl)-glycerol 3-phosphate ⇌ Glyceraldehyde 3-phosphate + Indole in the cytosol. (1S,2R)-1-C-(indol-3-yl)glycerol 3-phosphate (EC 4.2.1.20), encoded by 556258.5.peg.3736 [g711] and 556258.5.peg.3742 [g712].
- Indole + L-serine ⇌ H2O + L-tryptophan in the cytosol. Tryptophan synthase (indole), reversible (EC 4.2.1.20), encoded by 556258.5.peg.3736 [g711] and 556258.5.peg.3742 [g712].
Subsystem: Tryptophan metabolism

- 2-Octaprenyl-6-methoxy-1,4-benzoquinone + S-Adenosyl-L-methionine → 2-Octaprenyl-3-methyl-6-methoxy-1,4-benzoquinone + S-Adenosyl-L-homocysteine + H+ in the cytosol. URFGTT (EC 2.1.1.-), encoded by 0000000.0.peg.1732 [g99] or 0000000.0.peg.4114 [g100].
Subsystem: Ubiquinone Biosynthesis